Glycolysis / Gluconeogenesis in an organism or community that the file does not name
Subsystem of EcuniculiEC1 (maureencarey/paradigm), a genome-scale metabolic model of an organism or community that the file does not name. It holds 17 reactions and 13 genes.
The model file names no subsystems; reactions are grouped by the subsystem or pathway that their identifiers have in BiGG, VMH, KEGG or MetaCyc, so a group may be only a fragment of its pathway.

1. Glucose 6 phosphate isomerase, EC 5.3.1.9
   Beta D glucose 6 phosphate -> D-Fructose 6-phosphate  (cytoplasm)
   Genes: AEWD_050630-t26_1-p1

2. Phosphofructokinase, EC 2.7.1.11
   ATP + D-Fructose 6-phosphate -> ADP + D-Fructose 1,6-bisphosphate + H+  (cytoplasm)
   Genes: (AEWD_030620-t26_1-p1 and AEWD_030620-t26_1-p1) or AEWD_030620-t26_1-p1

3. Enolase, EC 4.2.1.11
   D-Glycerate 2-phosphate -> H2O + Phosphoenolpyruvate  (cytoplasm)
   Genes: AEWD_101630-t26_1-p1

4. Pyruvate kinase, EC 2.7.1.40
   ADP + H+ + Phosphoenolpyruvate -> ATP + Pyruvate  (cytoplasm)
   Genes: AEWD_090670-t26_1-p1

5. Pyruvate dehydrogenase, EC 1.2.1.51, 1.2.4.1, 1.8.1.4, 2.3.1.12
   CoA + NAD+ + Pyruvate -> Acetyl-CoA + CO2 + NADH  (cytoplasm)
   Genes: (AEWD_041120-t26_1-p1 and AEWD_091090-t26_1-p1) or AEWD_041120-t26_1-p1

6. Phosphoglycerate mutase, EC 5.4.2.1, 5.4.2.12, 5.4.2.11
   D-Glycerate 2-phosphate -> 3-Phospho-D-glycerate  (cytoplasm)
   Genes: AEWD_100980-t26_1-p1

7. Phosphoglycerate kinase, EC 2.7.2.3
   3-Phospho-D-glycerate + ATP -> 3-Phospho-D-glyceroyl phosphate + ADP  (cytoplasm)
   Genes: AEWD_050260-t26_1-p1

8. Diphosphoglyceromutase, EC 5.4.2.4
   3-Phospho-D-glyceroyl phosphate -> 2 3 Disphospho D glycerate + H+  (cytoplasm)
   Genes: AEWD_100980-t26_1-p1

9. Alcohol dehydrogenase (ethanol, NADP), EC 1.1.1.2, 1.1.1.71
   Ethanol + NADP+ -> Acetaldehyde + H+ + NADPH  (cytoplasm)
   Genes: AEWD_010810-t26_1-p1

10. Phosphoglucomutase, EC 5.4.2.2, 5.4.2.5
   D-Glucose 1-phosphate -> Alpha-D-glucose 6 phosphate  (cytoplasm)
   Genes: AEWD_030270-t26_1-p1

11. Glucose-6-phosphate isomerase, EC 5.3.1.9
   D-Glucose 6-phosphate -> D-Fructose 6-phosphate  (cytoplasm)
   Genes: AEWD_050630-t26_1-p1

12. Glucose-6-phosphate isomerase (g6p-B), EC 5.3.1.9
   Beta D glucose 6 phosphate -> Beta-D-Fructose 6-phosphate  (cytoplasm)
   Genes: AEWD_050630-t26_1-p1

13. Fructose-bisphosphate aldolase, flagellar, EC 4.1.2.13
   Beta-D-Fructose 1,6-bisphosphate -> Dihydroxyacetone phosphate + Glyceraldehyde 3-phosphate  (cytoplasm)
   Genes: AEWD_010060-t26_1-p1

14. Triose-phosphate isomerase, EC 5.3.1.1
   Dihydroxyacetone phosphate -> Glyceraldehyde 3-phosphate  (cytoplasm)
   Genes: AEWD_050260-t26_1-p1 or AEWD_110170-t26_1-p1

15. Glyceraldehyde-3-phosphate dehydrogenase, EC 1.2.1.59, 1.2.1.12
   Glyceraldehyde 3-phosphate + NAD+ + Phosphate -> 3-Phospho-D-glyceroyl phosphate + H+ + NADH  (cytoplasm)
   Genes: AEWD_070760-t26_1-p1

16. Fructose-bisphosphate aldolase, mitochondria, EC 4.1.2.13
   Beta-D-Fructose 1,6-bisphosphate -> Dihydroxyacetone phosphate + Glyceraldehyde 3-phosphate  (cytoplasm)
   Genes: AEWD_010060-t26_1-p1

17. Fructose-bisphosphate aldolase, EC 4.1.2.13
   Beta-D-Fructose 1,6-bisphosphate -> Dihydroxyacetone phosphate + Glyceraldehyde 3-phosphate  (cytoplasm)
   Genes: AEWD_010060-t26_1-p1